Arginine and proline metabolism - Pseudomonas sp. HN11
KEGG pathway pshn00330
Organism: Pseudomonas sp. HN11 (Prokaryotes > Bacteria > other Gammaproteobacteria > Pseudomonas)
Derived from the reference map by orthology, which does not show that the pathway is active here.
Only part of this genome's gene assignments is listed here.
Class: Metabolism > Amino acid metabolism

Proline degradation, proline => glutamate (module M00970, complete in this genome):
Step 1: L-Proline => (S)-1-Pyrroline-5-carboxylate. L-Proline + Quinone <=> (S)-1-Pyrroline-5-carboxylate + Hydroquinone (R01253, EC 1.5.5.2). Catalysed by RHH-type transcriptional regulator, proline utilization regulon repressor / proline dehydrogenase / delta 1-pyrroline-5-carboxylate dehydrogenase: putA (LVW35_02190).
Step 2: (S)-1-Pyrroline-5-carboxylate <=> L-Glutamate 5-semialdehyde. L-Glutamate 5-semialdehyde <=> (S)-1-Pyrroline-5-carboxylate + H2O (R03314). Non-enzymatic.
Step 3: L-Glutamate 5-semialdehyde => L-Glutamate. L-Glutamate 5-semialdehyde + NADP+ + H2O <=> L-Glutamate + NADPH + H+ (R13148, EC 1.2.1.88). Catalysed by RHH-type transcriptional regulator, proline utilization regulon repressor / proline dehydrogenase / delta 1-pyrroline-5-carboxylate dehydrogenase: putA.

Arginine succinyltransferase pathway, arginine => glutamate (module M00879, partly present):
Step 1: L-Arginine => N2-Succinyl-L-arginine. Succinyl-CoA + L-Arginine <=> CoA + N2-Succinyl-L-arginine (R00832, EC 2.3.1.109). Catalysed by arginine N-succinyltransferase: astA (LVW35_22075), aruF (LVW35_22080).
Step 2: N2-Succinyl-L-arginine => N2-Succinyl-L-ornithine. N2-Succinyl-L-arginine + 2 H2O <=> N2-Succinyl-L-ornithine + CO2 + 2 Ammonia (R04189, EC 3.5.3.23). Catalysed by succinylarginine dihydrolase: astB (LVW35_22065).
Step 3: N2-Succinyl-L-ornithine => N-Succinyl-L-glutamate 5-semialdehyde. Reaction R04217.
Step 4: N-Succinyl-L-glutamate 5-semialdehyde => N-Succinyl-L-glutamate. N-Succinyl-L-glutamate 5-semialdehyde + NAD+ + H2O <=> N-Succinyl-L-glutamate + NADH + H+ (R05049, EC 1.2.1.71). Catalysed by succinylglutamic semialdehyde dehydrogenase: astD (LVW35_22070).
Step 5: N-Succinyl-L-glutamate => L-Glutamate. Reaction R00411.

Further reactions:
- L-Glutamate => L-Glutamyl 5-phosphate. ATP + L-Glutamate <=> ADP + L-Glutamyl 5-phosphate (R00239, EC 2.7.2.11). Catalysed by glutamate 5-kinase: proB (LVW35_23995).
- Agmatine => N-Carbamoylputrescine. Agmatine + H2O <=> N-Carbamoylputrescine + Ammonia (R01416, EC 3.5.3.12). Catalysed by agmatine deiminase: aguA (LVW35_01325).
- L-Glutamate 5-semialdehyde => L-Glutamate. L-Glutamate 5-semialdehyde + NAD+ + H2O <=> L-Glutamate + NADH + H+ (R00245, EC 1.2.1.88). Catalysed by RHH-type transcriptional regulator, proline utilization regulon repressor / proline dehydrogenase / delta 1-pyrroline-5-carboxylate dehydrogenase: putA.
- (S)-1-Pyrroline-5-carboxylate => L-Glutamate. (S)-1-Pyrroline-5-carboxylate + NAD+ + 2 H2O <=> L-Glutamate + NADH + H+ (R00707, EC 1.2.1.88). Catalysed by RHH-type transcriptional regulator, proline utilization regulon repressor / proline dehydrogenase / delta 1-pyrroline-5-carboxylate dehydrogenase: putA.
- L-4-Hydroxyglutamate semialdehyde => L-erythro-4-Hydroxyglutamate. L-erythro-4-Hydroxyglutamate + NADH + H+ <=> L-4-Hydroxyglutamate semialdehyde + NAD+ + H2O (R05051, EC 1.2.1.88). Catalysed by RHH-type transcriptional regulator, proline utilization regulon repressor / proline dehydrogenase / delta 1-pyrroline-5-carboxylate dehydrogenase: putA.
- L-1-Pyrroline-3-hydroxy-5-carboxylate => L-erythro-4-Hydroxyglutamate. L-1-Pyrroline-3-hydroxy-5-carboxylate + NAD+ + 2 H2O <=> L-erythro-4-Hydroxyglutamate + NADH + H+ (R04444, EC 1.2.1.88). Catalysed by RHH-type transcriptional regulator, proline utilization regulon repressor / proline dehydrogenase / delta 1-pyrroline-5-carboxylate dehydrogenase: putA.
- L-1-Pyrroline-3-hydroxy-5-carboxylate => L-erythro-4-Hydroxyglutamate. L-1-Pyrroline-3-hydroxy-5-carboxylate + NADP+ + 2 H2O <=> L-erythro-4-Hydroxyglutamate + NADPH + H+ (R04445, EC 1.2.1.88). Catalysed by RHH-type transcriptional regulator, proline utilization regulon repressor / proline dehydrogenase / delta 1-pyrroline-5-carboxylate dehydrogenase: putA.

Modules complete in this genome:
- Proline degradation, proline => glutamate (M00970)
